Butanoate metabolism in Cloacibacillus evryensis DSM 19522
Subsystem of EMBL GEMs Cloacibacillus evryensis DSM 19522, a genome-scale metabolic model of Cloacibacillus evryensis DSM 19522. It holds 5 reactions and 3 genes.
The model file names no subsystems; reactions are grouped by the subsystem or pathway that their identifiers have in BiGG, VMH, KEGG or MetaCyc, so a group may be only a fragment of its pathway.

reaction | equation | compartment | EC | gene rule | PMID
ACTD: Acetoin dehydrogenase | NAD+ + R Acetoin => H+ + NADH + Diacetyl | cytosol | 1.1.1.303 | WP_034445424.1 | -
ACTDa: Acetoin dehydrogenase | NADP+ + R Acetoin => H+ + NADPH + Diacetyl | cytosol | - | WP_034445424.1 | -
BUTKr: Butyrate kinase | ATP + Butyrate (n-C4:0) => ADP + Butanoyl phosphate | cytosol | 2.7.2.7 | buk [WP_034444238_1] or buk [WP_084482303_1] | -
PBUTT: Phosphate butyryltransferase | Butanoyl-CoA + Phosphate <=> CoA + Butanoyl phosphate | cytosol | 2.3.1.19 | CLOEV_RS13710 [WP_008709492_1] | -
HCO3E: HCO3 equilibration reaction | CO2 + H2O <=> H+ + Bicarbonate | cytosol | 4.2.1.1 | none (spontaneous) | -

Genes: WP_034445424.1, buk, CLOEV_RS13710